Biosynthesis of secondary metabolites - Bacillus sp. Y1 (part 1 of 3)
KEGG pathway bacq01110
Organism: Bacillus sp. Y1 (Prokaryotes > Bacteria > Bacilli > Bacillus)
Derived from the reference map by orthology, which does not show that the pathway is active here.
Class: Pathway map

[Valine/isoleucine biosynthesis, pyruvate => valine / 2-oxobutanoate => isoleucine (module M00019, complete in this genome)]
1. Pyruvate <=> (S)-2-Acetolactate. (S)-2-Acetolactate + CO2 <=> 2 Pyruvate (R00226, EC 2.2.1.6). Catalysed by acetolactate synthase I/II/III large subunit: DOE78_14160, DOE78_18130; acetolactate synthase I/III small subunit: DOE78_18125.
2. (S)-2-Acetolactate <=> 3-Hydroxy-3-methyl-2-oxobutanoic acid (R05071, EC 1.1.1.86). Catalysed by ketol-acid reductoisomerase: DOE78_18120.
3. 3-Hydroxy-3-methyl-2-oxobutanoic acid <=> (R)-2,3-Dihydroxy-3-methylbutanoate. (R)-2,3-Dihydroxy-3-methylbutanoate + NADP+ <=> 3-Hydroxy-3-methyl-2-oxobutanoic acid + NADPH + H+ (R04440, EC 1.1.1.86). Catalysed by ketol-acid reductoisomerase: DOE78_18120.
Alternative to steps 2-3: (S)-2-Acetolactate => (R)-2,3-Dihydroxy-3-methylbutanoate. (R)-2,3-Dihydroxy-3-methylbutanoate + NADP+ <=> (S)-2-Acetolactate + NADPH + H+ (R04439, EC 1.1.1.86). Catalysed by ketol-acid reductoisomerase: DOE78_18120.
4. (R)-2,3-Dihydroxy-3-methylbutanoate <=> 3-Methyl-2-oxobutanoic acid. (R)-2,3-Dihydroxy-3-methylbutanoate <=> 3-Methyl-2-oxobutanoic acid + H2O (R04441, EC 4.2.1.9). Catalysed by dihydroxy-acid dehydratase: ilvD (DOE78_21350).
5. 3-Methyl-2-oxobutanoic acid <=> L-Valine. L-Valine + 2-Oxoglutarate <=> 3-Methyl-2-oxobutanoic acid + L-Glutamate (R01214, EC 2.6.1.42). Catalysed by branched-chain amino acid aminotransferase: ilvE (DOE78_18135).
6. New starting compound: 2-Oxobutanoate <=> (S)-2-Aceto-2-hydroxybutanoate. Pyruvate + 2-Oxobutanoate <=> (S)-2-Aceto-2-hydroxybutanoate + CO2 (R08648, EC 2.2.1.6). Catalysed by acetolactate synthase I/II/III large subunit: DOE78_14160, DOE78_18130; acetolactate synthase I/III small subunit: DOE78_18125.
7. (S)-2-Aceto-2-hydroxybutanoate <=> (R)-3-Hydroxy-3-methyl-2-oxopentanoate (R05069, EC 1.1.1.86). Catalysed by ketol-acid reductoisomerase: DOE78_18120.
8. (R)-3-Hydroxy-3-methyl-2-oxopentanoate <=> (R)-2,3-Dihydroxy-3-methylpentanoate. (R)-2,3-Dihydroxy-3-methylpentanoate + NADP+ <=> (R)-3-Hydroxy-3-methyl-2-oxopentanoate + NADPH + H+ (R05068, EC 1.1.1.86). Catalysed by ketol-acid reductoisomerase: DOE78_18120.
9. (R)-2,3-Dihydroxy-3-methylpentanoate <=> (S)-3-Methyl-2-oxopentanoic acid. (R)-2,3-Dihydroxy-3-methylpentanoate <=> (S)-3-Methyl-2-oxopentanoic acid + H2O (R05070, EC 4.2.1.9). Catalysed by dihydroxy-acid dehydratase: ilvD.
10. (S)-3-Methyl-2-oxopentanoic acid <=> L-Isoleucine. L-Isoleucine + 2-Oxoglutarate <=> (S)-3-Methyl-2-oxopentanoic acid + L-Glutamate (R02199, EC 2.6.1.42). Catalysed by branched-chain amino acid aminotransferase: ilvE.

[Histidine biosynthesis, PRPP => histidine (module M00026, complete in this genome)]
1. 5-Phospho-alpha-D-ribose 1-diphosphate <=> 1-(5-Phospho-D-ribosyl)-ATP. 1-(5-Phospho-D-ribosyl)-ATP + Diphosphate <=> ATP + 5-Phospho-alpha-D-ribose 1-diphosphate (R01071, EC 2.4.2.17). Catalysed by ATP phosphoribosyltransferase: DOE78_22190; ATP phosphoribosyltransferase regulatory subunit: DOE78_22195.
2. 1-(5-Phospho-D-ribosyl)-ATP <=> Phosphoribosyl-AMP. 1-(5-Phospho-D-ribosyl)-ATP + H2O <=> Phosphoribosyl-AMP + Diphosphate (R04035, EC 3.6.1.31). Catalysed by phosphoribosyl-AMP cyclohydrolase / phosphoribosyl-ATP pyrophosphohydrolase: DOE78_22160.
3. Phosphoribosyl-AMP <=> 5-(5-Phospho-D-ribosylaminoformimino)-1-(5-phosphoribosyl)-imidazole-4-carboxamide. Phosphoribosyl-AMP + H2O <=> 5-(5-Phospho-D-ribosylaminoformimino)-1-(5-phosphoribosyl)-imidazole-4-carboxamide (R04037, EC 3.5.4.19). Catalysed by phosphoribosyl-AMP cyclohydrolase / phosphoribosyl-ATP pyrophosphohydrolase: DOE78_22160.
4. 5-(5-Phospho-D-ribosylaminoformimino)-1-(5-phosphoribosyl)-imidazole-4-carboxamide <=> N-(5'-Phospho-D-1'-ribulosylformimino)-5-amino-1-(5''-phospho-D-ribosyl)-4-imidazolecarboxamide (R04640, EC 5.3.1.16). Catalysed by phosphoribosylformimino-5-aminoimidazole carboxamide ribotide isomerase: hisA (DOE78_22170).
5. N-(5'-Phospho-D-1'-ribulosylformimino)-5-amino-1-(5''-phospho-D-ribosyl)-4-imidazolecarboxamide <=> D-erythro-1-(Imidazol-4-yl)glycerol 3-phosphate. N-(5'-Phospho-D-1'-ribulosylformimino)-5-amino-1-(5''-phospho-D-ribosyl)-4-imidazolecarboxamide + L-Glutamine <=> D-erythro-1-(Imidazol-4-yl)glycerol 3-phosphate + 1-(5'-Phosphoribosyl)-5-amino-4-imidazolecarboxamide + L-Glutamate (R04558, EC 4.3.2.10). Catalysed by imidazole glycerol-phosphate synthase subunit HisF: DOE78_22165; imidazole glycerol-phosphate synthase subunit HisH: hisH (DOE78_22175).
6. D-erythro-1-(Imidazol-4-yl)glycerol 3-phosphate <=> 3-(Imidazol-4-yl)-2-oxopropyl phosphate. D-erythro-1-(Imidazol-4-yl)glycerol 3-phosphate <=> 3-(Imidazol-4-yl)-2-oxopropyl phosphate + H2O (R03457, EC 4.2.1.19). Catalysed by imidazoleglycerol-phosphate dehydratase: DOE78_22180.
7. 3-(Imidazol-4-yl)-2-oxopropyl phosphate <=> L-Histidinol phosphate. L-Histidinol phosphate + 2-Oxoglutarate <=> 3-(Imidazol-4-yl)-2-oxopropyl phosphate + L-Glutamate (R03243, EC 2.6.1.9). Catalysed by histidinol-phosphate aminotransferase: DOE78_16055.
8. L-Histidinol phosphate <=> L-Histidinol. L-Histidinol phosphate + H2O <=> L-Histidinol + Orthophosphate (R03013, EC 3.1.3.15). Catalysed by histidinol-phosphatase (PHP family): DOE78_16290, DOE78_18670.
9. L-Histidinol <=> L-Histidinal. L-Histidinol + NAD+ <=> L-Histidinal + NADH + H+ (R03012, EC 1.1.1.23). Catalysed by histidinol dehydrogenase: hisD (DOE78_22185).
10. L-Histidinal <=> L-Histidine. L-Histidinal + H2O + NAD+ <=> L-Histidine + NADH + H+ (R01163, EC 1.1.1.23). Catalysed by histidinol dehydrogenase: hisD.

[Riboflavin biosynthesis, plants and bacteria, GTP => riboflavin/FMN/FAD (module M00125, complete in this genome)]
1. GTP <=> 2,5-Diamino-6-(5-phospho-D-ribosylamino)pyrimidin-4(3H)-one. GTP + 4 H2O <=> Formate + 2,5-Diamino-6-(5-phospho-D-ribosylamino)pyrimidin-4(3H)-one + 2 Orthophosphate (R00425, EC 3.5.4.25). Catalysed by GTP cyclohydrolase II: DOE78_14125; 3,4-dihydroxy 2-butanone 4-phosphate synthase / GTP cyclohydrolase II: DOE78_24045.
2. 2,5-Diamino-6-(5-phospho-D-ribosylamino)pyrimidin-4(3H)-one <=> 5-Amino-6-(5'-phosphoribosylamino)uracil. 2,5-Diamino-6-(5-phospho-D-ribosylamino)pyrimidin-4(3H)-one + H2O <=> 5-Amino-6-(5'-phosphoribosylamino)uracil + Ammonia (R03459, EC 3.5.4.26). Catalysed by diaminohydroxyphosphoribosylaminopyrimidine deaminase / 5-amino-6-(5-phosphoribosylamino)uracil reductase: ribD (DOE78_14120).
3. 5-Amino-6-(5'-phosphoribosylamino)uracil <=> 5-Amino-6-(5'-phospho-D-ribitylamino)uracil. 5-Amino-6-(5'-phospho-D-ribitylamino)uracil + NADP+ <=> 5-Amino-6-(5'-phosphoribosylamino)uracil + NADPH + H+ (R03458, EC 1.1.1.193). Catalysed by diaminohydroxyphosphoribosylaminopyrimidine deaminase / 5-amino-6-(5-phosphoribosylamino)uracil reductase: ribD.
4. 5-Amino-6-(5'-phospho-D-ribitylamino)uracil <=> 5-Amino-6-(1-D-ribitylamino)uracil. 5-Amino-6-(5'-phospho-D-ribitylamino)uracil + H2O <=> 5-Amino-6-(1-D-ribitylamino)uracil + Orthophosphate (R07280, EC 3.1.3.104). Catalysed by 5-amino-6-(5-phospho-D-ribitylamino)uracil phosphatase: DOE78_06410.
5. New starting compound: D-Ribulose 5-phosphate <=> L-3,4-Dihydroxybutan-2-one 4-phosphate. D-Ribulose 5-phosphate <=> L-3,4-Dihydroxybutan-2-one 4-phosphate + Formate (R07281, EC 4.1.99.12). Catalysed by 3,4-dihydroxy 2-butanone 4-phosphate synthase / GTP cyclohydrolase II: DOE78_24045.
6. 5-Amino-6-(1-D-ribitylamino)uracil + L-3,4-Dihydroxybutan-2-one 4-phosphate <=> 6,7-Dimethyl-8-(D-ribityl)lumazine. 5-Amino-6-(1-D-ribitylamino)uracil + L-3,4-Dihydroxybutan-2-one 4-phosphate <=> 6,7-Dimethyl-8-(D-ribityl)lumazine + 2 H2O + Orthophosphate (R04457, EC 2.5.1.78). Catalysed by 6,7-dimethyl-8-ribityllumazine synthase: DOE78_24040.
7. 6,7-Dimethyl-8-(D-ribityl)lumazine <=> Riboflavin. 2 6,7-Dimethyl-8-(D-ribityl)lumazine <=> Riboflavin + 5-Amino-6-(1-D-ribitylamino)uracil (R00066, EC 2.5.1.9). Catalysed by riboflavin synthase: DOE78_24050.
8. Riboflavin <=> FMN. ATP + Riboflavin <=> ADP + FMN (R00549, EC 2.7.1.26). Catalysed by riboflavin kinase / FMN adenylyltransferase: DOE78_08410.
9. FMN <=> FAD. ATP + FMN <=> Diphosphate + FAD (R00161, EC 2.7.7.2). Catalysed by riboflavin kinase / FMN adenylyltransferase: DOE78_08410.

[Menaquinone biosynthesis, chorismate (+ polyprenyl-PP) => menaquinol (module M00116, complete in this genome)]
1. Chorismate <=> Isochorismate (R01717, EC 5.4.4.2). Catalysed by menaquinone-specific isochorismate synthase: DOE78_19610.
2. Isochorismate <=> 2-Succinyl-5-enolpyruvyl-6-hydroxy-3-cyclohexene-1-carboxylate. Isochorismate + 2-Oxoglutarate <=> 2-Succinyl-5-enolpyruvyl-6-hydroxy-3-cyclohexene-1-carboxylate + CO2 (R08165, EC 2.2.1.9). Catalysed by 2-succinyl-5-enolpyruvyl-6-hydroxy-3-cyclohexene-1-carboxylate synthase: DOE78_19605.
3. 2-Succinyl-5-enolpyruvyl-6-hydroxy-3-cyclohexene-1-carboxylate <=> (1R,6R)-6-Hydroxy-2-succinylcyclohexa-2,4-diene-1-carboxylate. 2-Succinyl-5-enolpyruvyl-6-hydroxy-3-cyclohexene-1-carboxylate <=> (1R,6R)-6-Hydroxy-2-succinylcyclohexa-2,4-diene-1-carboxylate + Pyruvate (R08166, EC 4.2.99.20). Catalysed by 2-succinyl-6-hydroxy-2,4-cyclohexadiene-1-carboxylate synthase: menH (DOE78_19600).
4. (1R,6R)-6-Hydroxy-2-succinylcyclohexa-2,4-diene-1-carboxylate <=> 2-Succinylbenzoate. 2-Succinylbenzoate + H2O <=> (1R,6R)-6-Hydroxy-2-succinylcyclohexa-2,4-diene-1-carboxylate (R04031, EC 4.2.1.113). Catalysed by o-succinylbenzoate synthase: menC (DOE78_05035), menC (DOE78_19575).
5. 2-Succinylbenzoate <=> 2-Succinylbenzoyl-CoA. ATP + 2-Succinylbenzoate + CoA <=> AMP + Diphosphate + 2-Succinylbenzoyl-CoA (R04030, EC 6.2.1.26). Catalysed by o-succinylbenzoate---CoA ligase: menE (DOE78_19580).
6. 2-Succinylbenzoyl-CoA <=> 1,4-Dihydroxy-2-naphthoyl-CoA. 2-Succinylbenzoyl-CoA <=> 1,4-Dihydroxy-2-naphthoyl-CoA + H2O (R07263, EC 4.1.3.36). Catalysed by naphthoate synthase: DOE78_19595.
7. 1,4-Dihydroxy-2-naphthoyl-CoA <=> 1,4-Dihydroxy-2-naphthoate. 1,4-Dihydroxy-2-naphthoyl-CoA + H2O <=> 1,4-Dihydroxy-2-naphthoate + CoA (R07262, EC 3.1.2.28). Catalysed by 1,4-dihydroxy-2-naphthoyl-CoA hydrolase: DOE78_20885.
8. 1,4-Dihydroxy-2-naphthoate + all-trans-Polyprenyl diphosphate <=> Demethylmenaquinol. all-trans-Polyprenyl diphosphate + 1,4-Dihydroxy-2-naphthoate <=> Demethylmenaquinol + Diphosphate + CO2 (R10757, EC 2.5.1.74). Catalysed by 1,4-dihydroxy-2-naphthoate polyprenyltransferase: DOE78_19615.
9. Demethylmenaquinol <=> Menaquinol. Demethylmenaquinol + S-Adenosyl-L-methionine <=> Menaquinol + S-Adenosyl-L-homocysteine (R09736, EC 2.1.1.163). Catalysed by demethylmenaquinone methyltransferase / 2-methoxy-6-polyprenyl-1,4-benzoquinol methylase: DOE78_16090.

[C5 isoprenoid biosynthesis, non-mevalonate pathway (module M00096, complete in this genome)]
1. D-Glyceraldehyde 3-phosphate + Pyruvate <=> 1-Deoxy-D-xylulose 5-phosphate. Pyruvate + D-Glyceraldehyde 3-phosphate <=> 1-Deoxy-D-xylulose 5-phosphate + CO2 (R05636, EC 2.2.1.7). Catalysed by 1-deoxy-D-xylulose-5-phosphate synthase: DOE78_16840.
2. 1-Deoxy-D-xylulose 5-phosphate <=> 2-C-Methyl-D-erythritol 4-phosphate. 2-C-Methyl-D-erythritol 4-phosphate + NADP+ <=> 1-Deoxy-D-xylulose 5-phosphate + NADPH + H+ (R05688, EC 1.1.1.267). Catalysed by 1-deoxy-D-xylulose-5-phosphate reductoisomerase: DOE78_08350.
3. 2-C-Methyl-D-erythritol 4-phosphate <=> 4-(Cytidine 5'-diphospho)-2-C-methyl-D-erythritol. 2-C-Methyl-D-erythritol 4-phosphate + CTP <=> 4-(Cytidine 5'-diphospho)-2-C-methyl-D-erythritol + Diphosphate (R05633, EC 2.7.7.60). Catalysed by 2-C-methyl-D-erythritol 4-phosphate cytidylyltransferase: DOE78_00580.
4. 4-(Cytidine 5'-diphospho)-2-C-methyl-D-erythritol <=> 2-Phospho-4-(cytidine 5'-diphospho)-2-C-methyl-D-erythritol. 4-(Cytidine 5'-diphospho)-2-C-methyl-D-erythritol + ATP <=> 2-Phospho-4-(cytidine 5'-diphospho)-2-C-methyl-D-erythritol + ADP (R05634, EC 2.7.1.148). Catalysed by 4-diphosphocytidyl-2-C-methyl-D-erythritol kinase: DOE78_00285.
5. 2-Phospho-4-(cytidine 5'-diphospho)-2-C-methyl-D-erythritol <=> 2-C-Methyl-D-erythritol 2,4-cyclodiphosphate. 2-Phospho-4-(cytidine 5'-diphospho)-2-C-methyl-D-erythritol <=> 2-C-Methyl-D-erythritol 2,4-cyclodiphosphate + CMP (R05637, EC 4.6.1.12). Catalysed by 2-C-methyl-D-erythritol 2,4-cyclodiphosphate synthase: DOE78_00585.
6. 2-C-Methyl-D-erythritol 2,4-cyclodiphosphate <=> 1-Hydroxy-2-methyl-2-butenyl 4-diphosphate. 2-C-Methyl-D-erythritol 2,4-cyclodiphosphate + 2 Reduced ferredoxin <=> 1-Hydroxy-2-methyl-2-butenyl 4-diphosphate + H2O + 2 Oxidized ferredoxin (R08689, EC 1.17.7.1). Catalysed by (E)-4-hydroxy-3-methylbut-2-enyl-diphosphate synthase: DOE78_17265. Alternatively: 1-Hydroxy-2-methyl-2-butenyl 4-diphosphate + H2O + Oxidized flavodoxin <=> 2-C-Methyl-D-erythritol 2,4-cyclodiphosphate + Reduced flavodoxin (R10859, EC 1.17.7.3). Catalysed by (E)-4-hydroxy-3-methylbut-2-enyl-diphosphate synthase: DOE78_17265.
7. 1-Hydroxy-2-methyl-2-butenyl 4-diphosphate <=> Isopentenyl diphosphate. 1-Hydroxy-2-methyl-2-butenyl 4-diphosphate + 2 Reduced ferredoxin + 2 H+ <=> Isopentenyl diphosphate + 2 Oxidized ferredoxin + H2O (R05884, EC 1.17.7.4). Catalysed by 4-hydroxy-3-methylbut-2-en-1-yl diphosphate reductase: DOE78_17315.
8. Isopentenyl diphosphate <=> Dimethylallyl diphosphate (R01123, EC 5.3.3.2). Catalysed by isopentenyl-diphosphate Delta-isomerase: DOE78_16160.

[Lysine biosynthesis, DAP aminotransferase pathway, aspartate => lysine (module M00527, complete in this genome)]
1. L-Aspartate <=> 4-Phospho-L-aspartate. ATP + L-Aspartate <=> ADP + 4-Phospho-L-aspartate (R00480, EC 2.7.2.4). Catalysed by aspartate kinase: DOE78_08455, DOE78_14810, DOE78_18230.
2. 4-Phospho-L-aspartate <=> L-Aspartate 4-semialdehyde. L-Aspartate 4-semialdehyde + Orthophosphate + NADP+ <=> 4-Phospho-L-aspartate + NADPH + H+ (R02291, EC 1.2.1.11). Catalysed by aspartate-semialdehyde dehydrogenase: asd (DOE78_08450).
3. L-Aspartate 4-semialdehyde <=> (2S,4S)-4-Hydroxy-2,3,4,5-tetrahydrodipicolinate. L-Aspartate 4-semialdehyde + Pyruvate <=> (2S,4S)-4-Hydroxy-2,3,4,5-tetrahydrodipicolinate + H2O (R10147, EC 4.3.3.7). Catalysed by 4-hydroxy-tetrahydrodipicolinate synthase: dapA (DOE78_02090), DOE78_08460.
4. (2S,4S)-4-Hydroxy-2,3,4,5-tetrahydrodipicolinate <=> 2,3,4,5-Tetrahydrodipicolinate. 2,3,4,5-Tetrahydrodipicolinate + NAD+ + H2O <=> (2S,4S)-4-Hydroxy-2,3,4,5-tetrahydrodipicolinate + NADH + H+ (R04198, EC 1.17.1.8). Catalysed by 4-hydroxy-tetrahydrodipicolinate reductase: DOE78_15980. Alternatively: 2,3,4,5-Tetrahydrodipicolinate + NADP+ + H2O <=> (2S,4S)-4-Hydroxy-2,3,4,5-tetrahydrodipicolinate + NADPH + H+ (R04199, EC 1.17.1.8). Catalysed by 4-hydroxy-tetrahydrodipicolinate reductase: DOE78_15980.
5. 2,3,4,5-Tetrahydrodipicolinate <=> LL-2,6-Diaminoheptanedioate. LL-2,6-Diaminoheptanedioate + 2-Oxoglutarate <=> 2,3,4,5-Tetrahydrodipicolinate + L-Glutamate + H2O (R07613, EC 2.6.1.83). Catalysed by LL-diaminopimelate aminotransferase: DOE78_10750.
6. LL-2,6-Diaminoheptanedioate <=> meso-2,6-Diaminoheptanedioate (R02735, EC 5.1.1.7). Catalysed by diaminopimelate epimerase: DOE78_15210.
7. meso-2,6-Diaminoheptanedioate <=> L-Lysine. meso-2,6-Diaminoheptanedioate <=> L-Lysine + CO2 (R00451, EC 4.1.1.20). Catalysed by diaminopimelate decarboxylase: lysA (DOE78_16390).

[Siroheme biosynthesis, glutamyl-tRNA => siroheme (module M00846, complete in this genome)]
1. L-Glutamyl-tRNA(Glu) <=> (S)-4-Amino-5-oxopentanoate. L-Glutamyl-tRNA(Glu) + NADPH + H+ <=> (S)-4-Amino-5-oxopentanoate + tRNA(Glu) + NADP+ (R04109, EC 1.2.1.70). Catalysed by glutamyl-tRNA reductase: DOE78_18060.
2. (S)-4-Amino-5-oxopentanoate <=> 5-Aminolevulinate. 5-Aminolevulinate <=> (S)-4-Amino-5-oxopentanoate (R02272, EC 5.4.3.8). Catalysed by glutamate-1-semialdehyde 2,1-aminomutase: DOE78_05220, hemL (DOE78_18035).
3. 5-Aminolevulinate <=> Porphobilinogen. 2 5-Aminolevulinate <=> Porphobilinogen + 2 H2O (R00036, EC 4.2.1.24). Catalysed by porphobilinogen synthase: DOE78_18040.
4. Porphobilinogen <=> Hydroxymethylbilane. 4 Porphobilinogen + H2O <=> Hydroxymethylbilane + 4 Ammonia (R00084, EC 2.5.1.61). Catalysed by hydroxymethylbilane synthase: DOE78_18050.
5. Hydroxymethylbilane <=> Uroporphyrinogen III. Hydroxymethylbilane <=> Uroporphyrinogen III + H2O (R03165, EC 4.2.1.75). Catalysed by uroporphyrinogen-III synthase: DOE78_05455, DOE78_18045; uroporphyrinogen III methyltransferase / synthase: cobA (DOE78_13295).
6. Uroporphyrinogen III <=> Precorrin 2. 2 S-Adenosyl-L-methionine + Uroporphyrinogen III <=> 2 S-Adenosyl-L-homocysteine + Precorrin 2 (R03194, EC 2.1.1.107). Catalysed by uroporphyrin-III C-methyltransferase: cobA (DOE78_21305); uroporphyrinogen III methyltransferase / synthase: cobA.
7. Precorrin 2 <=> Sirohydrochlorin. Precorrin 2 + NAD+ <=> Sirohydrochlorin + NADH + H+ (R03947, EC 1.3.1.76). Catalysed by precorrin-2 dehydrogenase: DOE78_13300.
8. Sirohydrochlorin <=> Siroheme. Siroheme + 2 H+ <=> Fe2+ + Sirohydrochlorin (R02864, EC 4.99.1.4). Catalysed by sirohydrochlorin ferrochelatase: DOE78_05450.

[Shikimate pathway, phosphoenolpyruvate + erythrose-4P => chorismate (module M00022, complete in this genome)]
1. Phosphoenolpyruvate + D-Erythrose 4-phosphate <=> 2-Dehydro-3-deoxy-D-arabino-heptonate 7-phosphate. Phosphoenolpyruvate + D-Erythrose 4-phosphate + H2O <=> 2-Dehydro-3-deoxy-D-arabino-heptonate 7-phosphate + Orthophosphate (R01826, EC 2.5.1.54). Catalysed by 3-deoxy-7-phosphoheptulonate synthase / chorismate mutase: DOE78_19205.
2. 2-Dehydro-3-deoxy-D-arabino-heptonate 7-phosphate <=> 3-Dehydroquinate. 2-Dehydro-3-deoxy-D-arabino-heptonate 7-phosphate <=> 3-Dehydroquinate + Orthophosphate (R03083, EC 4.2.3.4). Catalysed by 3-dehydroquinate synthase: DOE78_16065.
3. 3-Dehydroquinate <=> 3-Dehydroshikimate. 3-Dehydroquinate <=> 3-Dehydroshikimate + H2O (R03084, EC 4.2.1.10). Catalysed by 3-dehydroquinate dehydratase I: DOE78_21300; 3-dehydroquinate dehydratase II: aroQ (DOE78_02830).
4. 3-Dehydroshikimate <=> Shikimate. Shikimate + NADP+ <=> 3-Dehydroshikimate + NADPH + H+ (R02413, EC 1.1.1.25). Catalysed by shikimate dehydrogenase: aroE (DOE78_17585).
5. Shikimate <=> Shikimate 3-phosphate. ATP + Shikimate <=> ADP + Shikimate 3-phosphate (R02412, EC 2.7.1.71). Catalysed by shikimate kinase: DOE78_20615.
6. Shikimate 3-phosphate <=> 5-O-(1-Carboxyvinyl)-3-phosphoshikimate. Phosphoenolpyruvate + Shikimate 3-phosphate <=> Orthophosphate + 5-O-(1-Carboxyvinyl)-3-phosphoshikimate (R03460, EC 2.5.1.19). Catalysed by 3-phosphoshikimate 1-carboxyvinyltransferase: aroA (DOE78_16045).
7. 5-O-(1-Carboxyvinyl)-3-phosphoshikimate <=> Chorismate. 5-O-(1-Carboxyvinyl)-3-phosphoshikimate <=> Chorismate + Orthophosphate (R01714, EC 4.2.3.5). Catalysed by chorismate synthase: DOE78_16070.

[Tryptophan biosynthesis, chorismate => tryptophan (module M00023, complete in this genome)]
1. Chorismate <=> Anthranilate. Chorismate + Ammonia <=> Anthranilate + Pyruvate + H2O (R00985, EC 4.1.3.27). Catalysed by anthranilate synthase component I: DOE78_15070; anthranilate synthase component II: DOE78_15065. Alternatively: Chorismate + L-Glutamine <=> Anthranilate + Pyruvate + L-Glutamate (R00986, EC 4.1.3.27). Catalysed by anthranilate synthase component I: DOE78_15070; anthranilate synthase component II: DOE78_15065.
2. Anthranilate <=> N-(5-Phospho-D-ribosyl)anthranilate. N-(5-Phospho-D-ribosyl)anthranilate + Diphosphate <=> Anthranilate + 5-Phospho-alpha-D-ribose 1-diphosphate (R01073, EC 2.4.2.18). Catalysed by anthranilate phosphoribosyltransferase: trpD (DOE78_15060).
3. N-(5-Phospho-D-ribosyl)anthranilate <=> 1-(2-Carboxyphenylamino)-1-deoxy-D-ribulose 5-phosphate (R03509, EC 5.3.1.24). Catalysed by phosphoribosylanthranilate isomerase: DOE78_15050.
4. 1-(2-Carboxyphenylamino)-1-deoxy-D-ribulose 5-phosphate <=> Indoleglycerol phosphate. 1-(2-Carboxyphenylamino)-1-deoxy-D-ribulose 5-phosphate <=> Indoleglycerol phosphate + CO2 + H2O (R03508, EC 4.1.1.48). Catalysed by indole-3-glycerol phosphate synthase: DOE78_15055.
5. Indoleglycerol phosphate <=> L-Tryptophan. L-Serine + Indoleglycerol phosphate <=> L-Tryptophan + D-Glyceraldehyde 3-phosphate + H2O (R02722, EC 4.2.1.20). Catalysed by tryptophan synthase alpha chain: DOE78_15040; tryptophan synthase beta chain: trpB (DOE78_15045).

[Glyoxylate cycle (module M00012, complete in this genome)]
1. Acetyl-CoA + Oxaloacetate <=> Citrate. Citrate + CoA <=> Acetyl-CoA + H2O + Oxaloacetate (R00351, EC 2.3.3.5). Catalysed by 2-methylcitrate synthase: DOE78_18455.
2. Citrate <=> cis-Aconitate. Citrate <=> cis-Aconitate + H2O (R01325, EC 4.2.1.3). Catalysed by aconitate hydratase A / 2-methylisocitrate dehydratase: acnA (DOE78_13455).
3. cis-Aconitate <=> Isocitrate. Isocitrate <=> cis-Aconitate + H2O (R01900, EC 4.2.1.3). Catalysed by aconitate hydratase A / 2-methylisocitrate dehydratase: acnA.
4. Isocitrate <=> Glyoxylate. Isocitrate <=> Succinate + Glyoxylate (R00479, EC 4.1.3.1). Catalysed by isocitrate/methylisocitrate lyase: DOE78_01950.
5. Acetyl-CoA + Glyoxylate <=> (S)-Malate. (S)-Malate + CoA <=> Acetyl-CoA + H2O + Glyoxylate (R00472, EC 2.3.3.9). Catalysed by malate synthase: DOE78_20710.
6. (S)-Malate <=> Oxaloacetate. (S)-Malate + NAD+ <=> Oxaloacetate + NADH + H+ (R00342, EC 1.1.1.37). Catalysed by malate dehydrogenase: mdh (DOE78_18445).

[Threonine biosynthesis, aspartate => homoserine => threonine (module M00018, complete in this genome)]
1. L-Aspartate <=> 4-Phospho-L-aspartate. Reaction R00480 (DOE78_08455, DOE78_14810, DOE78_18230), as in step 1 of module M00527.
2. 4-Phospho-L-aspartate <=> L-Aspartate 4-semialdehyde. Reaction R02291 (asd), as in step 2 of module M00527.
3. L-Aspartate 4-semialdehyde <=> L-Homoserine. L-Homoserine + NAD+ <=> L-Aspartate 4-semialdehyde + NADH + H+ (R01773, EC 1.1.1.3). Catalysed by homoserine dehydrogenase: DOE78_06860, DOE78_21025. Alternatively: L-Homoserine + NADP+ <=> L-Aspartate 4-semialdehyde + NADPH + H+ (R01775, EC 1.1.1.3). Catalysed by homoserine dehydrogenase: DOE78_06860, DOE78_21025.
4. L-Homoserine <=> O-Phospho-L-homoserine. ATP + L-Homoserine <=> ADP + O-Phospho-L-homoserine (R01771, EC 2.7.1.39). Catalysed by homoserine kinase: DOE78_21015; homoserine kinase type II: DOE78_11970.
5. O-Phospho-L-homoserine <=> L-Threonine. O-Phospho-L-homoserine + H2O <=> L-Threonine + Orthophosphate (R01466, EC 4.2.3.1). Catalysed by threonine synthase: DOE78_21020.

[Pantothenate biosynthesis, valine/L-aspartate => pantothenate (module M00119, complete in this genome)]
1. L-Valine <=> 3-Methyl-2-oxobutanoic acid. Reaction R01214 (ilvE), as in step 5 of module M00019.
2. 3-Methyl-2-oxobutanoic acid <=> 2-Dehydropantoate. 5,10-Methylenetetrahydrofolate + 3-Methyl-2-oxobutanoic acid + H2O <=> Tetrahydrofolate + 2-Dehydropantoate (R01226, EC 2.1.2.11). Catalysed by 3-methyl-2-oxobutanoate hydroxymethyltransferase: panB (DOE78_15950).
3. 2-Dehydropantoate <=> (R)-Pantoate. (R)-Pantoate + NADP+ <=> 2-Dehydropantoate + NADPH + H+ (R02472, EC 1.1.1.169). Catalysed by 2-dehydropantoate 2-reductase: DOE78_07655.
4. New starting compound: L-Aspartate <=> beta-Alanine. L-Aspartate <=> beta-Alanine + CO2 (R00489, EC 4.1.1.11). Catalysed by aspartate 1-decarboxylase: panD (DOE78_15940).
5. (R)-Pantoate + beta-Alanine <=> Pantothenate. ATP + (R)-Pantoate + beta-Alanine <=> AMP + Diphosphate + Pantothenate (R02473, EC 6.3.2.1). Catalysed by pantoate--beta-alanine ligase: DOE78_15945.

[C10-C20 isoprenoid biosynthesis, bacteria (module M00364, complete in this genome)]
1. Dimethylallyl diphosphate + Isopentenyl diphosphate <=> Geranyl diphosphate. Dimethylallyl diphosphate + Isopentenyl diphosphate <=> Diphosphate + Geranyl diphosphate (R01658, EC 2.5.1.1). Catalysed by geranylgeranyl diphosphate synthase, type II: DOE78_16845.
2. Geranyl diphosphate + Isopentenyl diphosphate <=> trans,trans-Farnesyl diphosphate. Geranyl diphosphate + Isopentenyl diphosphate <=> Diphosphate + trans,trans-Farnesyl diphosphate (R02003, EC 2.5.1.10). Catalysed by geranylgeranyl diphosphate synthase, type II: DOE78_16845.
3. trans,trans-Farnesyl diphosphate + Isopentenyl diphosphate <=> Geranylgeranyl diphosphate. trans,trans-Farnesyl diphosphate + Isopentenyl diphosphate <=> Diphosphate + Geranylgeranyl diphosphate (R02061, EC 2.5.1.29). Catalysed by geranylgeranyl diphosphate synthase, type II: DOE78_16845.

[Cysteine biosynthesis, serine => cysteine (module M00021, complete in this genome)]
1. L-Serine <=> O-Acetyl-L-serine. L-Serine + Acetyl-CoA <=> O-Acetyl-L-serine + CoA (R00586, EC 2.3.1.30). Catalysed by serine O-acetyltransferase: cysE (DOE78_00595).
2. O-Acetyl-L-serine + Hydrogen sulfide <=> L-Cysteine. O-Acetyl-L-serine + Hydrogen sulfide <=> L-Cysteine + Acetate (R00897, EC 2.5.1.47). Catalysed by cysteine synthase: cysK (DOE78_00425), cysK (DOE78_19335).

[Heme biosynthesis, plants and bacteria, glutamate => heme (module M00121, partly present)]
1. L-Glutamate <=> L-Glutamyl-tRNA(Glu). Reaction R05578. No gene is listed for this step.
2. L-Glutamyl-tRNA(Glu) <=> (S)-4-Amino-5-oxopentanoate. Reaction R04109 (DOE78_18060), as in step 1 of module M00846.
3. (S)-4-Amino-5-oxopentanoate <=> 5-Aminolevulinate. Reaction R02272 (DOE78_05220, hemL), as in step 2 of module M00846.
4. 5-Aminolevulinate <=> Porphobilinogen. Reaction R00036 (DOE78_18040), as in step 3 of module M00846.
5. Porphobilinogen <=> Hydroxymethylbilane. Reaction R00084 (DOE78_18050), as in step 4 of module M00846.
6. Hydroxymethylbilane <=> Uroporphyrinogen III. Reaction R03165 (DOE78_05455, DOE78_18045, cobA), as in step 5 of module M00846.
7. Uroporphyrinogen III <=> Coproporphyrinogen III. Uroporphyrinogen III <=> Coproporphyrinogen III + 4 CO2 (R03197, EC 4.1.1.37). Catalysed by uroporphyrinogen decarboxylase: DOE78_06025.
8. Coproporphyrinogen III <=> Protoporphyrinogen IX. Coproporphyrinogen III + 2 S-Adenosyl-L-methionine <=> Protoporphyrinogen IX + 2 CO2 + 2 L-Methionine + 2 5'-Deoxyadenosine (R06895, EC 1.3.98.3). Catalysed by oxygen-independent coproporphyrinogen III oxidase: DOE78_05825, DOE78_17500.
9. Protoporphyrinogen IX <=> Protoporphyrin. Protoporphyrinogen IX + 3 Oxygen <=> Protoporphyrin + 3 Hydrogen peroxide (R03222, EC 1.3.3.4). Catalysed by protoporphyrinogen/coproporphyrinogen III oxidase: DOE78_06035.
10. Protoporphyrin <=> Heme. Protoporphyrin + Fe2+ <=> Heme + 2 H+ (R00310, EC 4.98.1.1). Catalysed by protoporphyrin/coproporphyrin ferrochelatase: hemH (DOE78_06030).
